One subsystem of results_no_weight_file (opencobra/cobratoolbox), a genome-scale metabolic model of Escherichia coli str. K-12 substr. MG1655: 6 reactions.
The model file names no subsystems; reactions are grouped by the subsystem or pathway that their identifiers have in BiGG, VMH, KEGG or MetaCyc, so a group may be only a fragment of its pathway.

- amet + Sarcosine C3H7NO2 <=> S-Adenosyl-L-homocysteine + N,N-Dimethylglycine in the cytosol. S-adenosyl-L-methionine:sarcosine N-methyltransferase, no gene assigned.
- amet + N,N-Dimethylglycine <=> S-Adenosyl-L-homocysteine + glyb in the cytosol. S-adenosyl-L-methionine:N,N-dimethylglycine N-methyltransferase, no gene assigned.
- amet + Sarcosine C3H7NO2 <=> S-Adenosyl-L-homocysteine + N,N-Dimethylglycine in the extracellular space. S-adenosyl-L-methionine:sarcosine N-methyltransferase, no gene assigned.
- amet + N,N-Dimethylglycine <=> S-Adenosyl-L-homocysteine + glyb in the extracellular space. S-adenosyl-L-methionine:N,N-dimethylglycine N-methyltransferase, no gene assigned.
- amet + Sarcosine C3H7NO2 <=> S-Adenosyl-L-homocysteine + N,N-Dimethylglycine in the periplasm. S-adenosyl-L-methionine:sarcosine N-methyltransferase, no gene assigned.
- amet + N,N-Dimethylglycine <=> S-Adenosyl-L-homocysteine + glyb in the periplasm. S-adenosyl-L-methionine:N,N-dimethylglycine N-methyltransferase, no gene assigned.

Subsystem: glycine betaine biosynthesis IV (from glycine)